One subsystem of The Consensus Genome-Scale Metabolic Model of Yeast (hongzhonglu/digital_cell_course), a genome-scale metabolic model of Saccharomyces cerevisiae S288C: 13 reactions and 21 genes.

reaction | equation | compartment | EC | gene rule | PMID
5-aminolevulinate synthase | H+ + L-glycine + succinyl-CoA => 5-aminolevulinate + CO2 + CoA | mitochondrion | 2.3.1.37 | HEM1 | -
porphobilinogen synthase | 2 5-aminolevulinate => H+ + 2 H2O + porphobilinogen | cytoplasm | 4.2.1.24 | HEM2 | -
hydroxymethylbilane synthase | H2O + 4 porphobilinogen => 4 ammonium + preuroporphyrinogen | cytoplasm | 2.5.1.61 | HEM3 | -
uroporphyrinogen-III synthase | preuroporphyrinogen => H2O + uroporphyrinogen III | cytoplasm | 4.2.1.75 | HEM4 | -
uroporphyrinogen decarboxylase (uroporphyrinogen III) | 4 H+ + uroporphyrinogen III => 4 CO2 + coproporphyrinogen III | cytoplasm | 4.1.1.37 | HEM12 | -
coproporphyrinogen oxidase (O2 required) | coproporphyrinogen III + 2 H+ + oxygen => 2 CO2 + 2 H2O + protoporphyrinogen | cytoplasm | 1.3.3.3 | HEM13 | -
protoporphyrinogen oxidase | 3 oxygen + 2 protoporphyrinogen => 6 H2O + 2 protoporphyrin | mitochondrion | 1.3.3.4 | HEM14 | -
ferrochelatase | iron(2+) + protoporphyrin => ferroheme b + 2 H+ | mitochondrion | 4.99.1.1 | HEM15 | -
Heme O synthase | farnesyl diphosphate + ferroheme b + H2O => diphosphate + heme o | mitochondrion | 2.5.1.- | COX10 | 11788607
heme O monooxygenase | heme o + NADH + oxygen => H2O + heme a + NAD | mitochondrion | 1.18.1.6 | COX15 or (ARH1 and YAH1) | 11788607
Fe(II):oxygen oxidoreductase; Fe2+:oxygen oxidoreductase | 4 H+ + 4 iron(2+) + oxygen <=> 2 H2O + 4 iron(3+) | mitochondrion | 1.16.3.1 | YFH1 | -
Fe(II):NADP+ oxidoreductase | NADPH [cytoplasm] + 2 iron(3+) [extracellular] <=> H+ [cytoplasm] + 2 iron(2+) [cytoplasm] + NADP(+) [cytoplasm] | several | 1.16.1.7 | FRE8 or FRE2 or FRE1 or FRE4 or FRE7 or FRE3 or FRE5 | -
Fe(II):NADP+ oxidoreductase | NADPH [cytoplasm] + 2 iron(3+) [vacuole] <=> H+ [cytoplasm] + 2 iron(2+) [cytoplasm] + NADP(+) [cytoplasm] | several | 1.16.1.7 | FRE6 | -

Subsystem: Porphyrin and chlorophyll metabolism